One subsystem of bin_066 (David-Lee86/min-com-choc), a genome-scale metabolic model of an organism or community that the file does not name: 3 reactions and 7 genes.

reaction | equation | compartment | EC | gene rule | PMID
Ethanol:NAD+ oxidoreductase | ethanol + NAD+ <-> acetaldehyde + NADH + H+ | cytosol | - | (bin_066_contig20_532347_533351_+) or (bin_066_contig20_99967_101007_+) or (bin_066_contig33_42622_45231_-) or (bin_066_contig20_330757_331761_+) or (bin_066_contig20_86773_87885_-) or (bin_066_contig20_196308_197342_-) or (bin_066_contig34_20691_21707_-) | -
Acetaldehyde:NAD+ oxidoreductase | acetaldehyde + H2O + NAD+ -> acetate + NADH + 2 H+ | cytosol | - | - | -
Acetate:CoA ligase (AMP-forming) | CoA + acetate + ATP <-> acetyl-CoA + diphosphate + AMP | cytosol | - | - | -

Genes: bin_066_contig20_532347_533351_+, bin_066_contig20_99967_101007_+, bin_066_contig33_42622_45231_-, bin_066_contig20_330757_331761_+, bin_066_contig20_86773_87885_-, bin_066_contig20_196308_197342_-, bin_066_contig34_20691_21707_-

Subsystem: ethanol degradation II